A KEGG organism pathway
Organism: Devosia sp. I507 (Prokaryotes > Bacteria > Alphaproteobacteria > Devosia)
Genes are placed on KEGG's reference pathway by orthology. The organism may not use every step.

[Reactions]
* Succinate + Quinone => Fumarate + Hydroquinone. Quinone + Succinate <=> Hydroquinone + Fumarate (R02164, EC 1.3.5.1). Catalysed by succinate dehydrogenase flavoprotein subunit: C4375_08285; succinate dehydrogenase iron-sulfur subunit: C4375_08300; succinate dehydrogenase cytochrome b subunit: sdhC (C4375_08275); succinate dehydrogenase membrane anchor subunit: sdhD (C4375_08280).
* Ubiquinone + NADH + H+ => Ubiquinol + NAD+. Ubiquinone + NADH + H+ + 4 H+ <=> Ubiquinol + NAD+ + 4 H+ (R11945, EC 7.1.1.2). Catalysed by NADH-quinone oxidoreductase subunit A: C4375_18230; NADH-quinone oxidoreductase subunit B: C4375_18225; NADH-quinone oxidoreductase subunit C: C4375_18220; NADH-quinone oxidoreductase subunit D: C4375_18215; NADH-quinone oxidoreductase subunit E: C4375_18210; NADH-quinone oxidoreductase subunit F: C4375_18200; NADH-quinone oxidoreductase subunit G: C4375_18195; NADH-quinone oxidoreductase subunit H: C4375_18190; NADH-quinone oxidoreductase subunit I: C4375_18185; NADH-quinone oxidoreductase subunit J: C4375_18180; NADH-quinone oxidoreductase subunit K: C4375_18175; NADH-quinone oxidoreductase subunit L: C4375_18170; NADH-quinone oxidoreductase subunit M: C4375_18165; NADH-quinone oxidoreductase subunit N: C4375_18160.

[Other genes on the map]
* ccoN (C4375_00390): cytochrome-c oxidase, cbb3-type subunit I [K00404; EC 7.1.1.9]
* ccoO (C4375_00395): cytochrome c oxidase cbb3-type subunit II [K00405]
* ccoP (C4375_00405): cytochrome c oxidase cbb3-type subunit III [K00406]
* petA (C4375_13330): ubiquinol-cytochrome c reductase iron-sulfur subunit [K00411; EC 7.1.1.8]
* C4375_13340: cytochrome c1 [K00413]
* C4375_01655: cytochrome bd-I oxidase subunit CydX [K00424; EC 7.1.1.7]
* C4375_01665: cytochrome d terminal oxidase subunit 1 [K00425; EC 7.1.1.7]
* cydB (C4375_01660): cytochrome d ubiquinol oxidase subunit II [K00426; EC 7.1.1.7]
* C4375_17655: RNA degradosome polyphosphate kinase [K00937; EC 2.7.4.1]
* C4375_09150: inorganic diphosphatase [K01507; EC 3.6.1.1]
* C4375_02745: F0F1 ATP synthase subunit A [K02108]
* C4375_02750: ATP F0F1 synthase subunit C [K02110]
* C4375_08335: F0F1 ATP synthase subunit alpha [K02111; EC 7.1.2.2, 7.2.2.1]
* atpD (C4375_08345): F0F1 ATP synthase subunit beta [K02112; EC 7.1.2.2, 7.2.2.1]
* C4375_08350: F0F1 ATP synthase subunit epsilon [K02114]
* C4375_02855: protoheme IX farnesyltransferase [K02257; EC 2.5.1.141]
* C4375_19015: heme A synthase [K02259; EC 1.17.99.9]
* ctaD (C4375_02860): cytochrome c oxidase subunit I [K02274; EC 7.1.1.9]
* coxB (C4375_02865): cytochrome c oxidase subunit II [K02275; EC 7.1.1.9]
* coxB (C4375_05750): cytochrome c oxidase subunit II [K02275; EC 7.1.1.9]
* C4375_02840: cytochrome c oxidase subunit 3 [K02276; EC 7.1.1.9]
* C4375_01165: FAD-dependent oxidoreductase [K03885; EC 1.6.5.9]
* C4375_04420: hypothetical protein [K08738]
* ctaD (C4375_05755): cytochrome c oxidase subunit I [K15408; EC 7.1.1.9]
* ppk2 (C4375_05185): polyphosphate kinase 2 [K22468; EC 2.7.4.34]

This pathway is Oxidative phosphorylation - Devosia sp. I507.
KEGG pathway dei00190
Class: Metabolism > Energy metabolism

[Modules complete in this genome]
* Cytochrome c oxidase, cbb3-type (M00156)
* Cytochrome bd ubiquinol oxidase (M00153)
* NADH:quinone oxidoreductase, prokaryotes (M00144)
* Succinate dehydrogenase, prokaryotes (M00149)
* Cytochrome bc1 complex respiratory unit (M00151)
* Cytochrome c oxidase, prokaryotes (M00155)
* F-type ATPase, prokaryotes and chloroplasts (M00157)
